Phosphatidylcholine Biosynthesis PC(18:1(11Z)/22:5(4Z,7Z,10Z,13Z,16Z)) (SMP0080607, PW081623)

Organism: Bos taurus
Category: Metabolite Pathway / Metabolic
Propagated by homology from SMP0014414

Description
Phosphatidylcholines (PC) are a class of phospholipids that incorporate a phosphocholine headgroup into a diacylglycerol backbone. They are the most abundant phospholipid in eukaryotic cell membranes and has both structural and signalling roles. In eukaryotes, there exist two phosphatidylcholine biosynthesis pathways: the Kennedy pathway and the methylation pathway. The Kennedy pathway begins with the direct phosphorylation of free choline into phosphocholine followed by conversion into CDP-choline and subsequently phosphatidylcholine. It is the major synthesis route in animals. The methylation pathway involves the 3 successive methylations of phosphatidylethanolamine to form phosphatidylcholine. The first reaction of the Kennedy pathway involves the cytosol-localized enzyme choline/ethanolamine kinase catalyzing the conversion of choline into phosphocholine. Second, choline-phosphate cytidylyltransferase, localized to the endoplasmic reticulum membrane, catalyzes the conversion of phosphocholine to CDP-choline. Last, choline/ethanolaminephosphotransferase catalyzes phosphatidylcholine biosynthesis from CDP-choline. It requires either magnesium or manganese ions as cofactors. A parallel Kennedy pathway forms phosphatidylethanolamine from ethanolamine - the only difference being a different enzyme, ethanolamine-phosphate cytidylyltransferase, catalyzing the second step. Phosphatidylethanolamine is also synthesized from phosphatidylserine in the mitochondrial membrane by phosphatidylserine decarboxylase. Phosphatidylethanolamine funnels into the methylation pathway in which phosphatidylethanolamine N-methyltransferase (PEMT) then catalyzes three sequential N-methylation steps to convert phosphatidylethanolamine to phosphatidylcholine. PEMT uses S-adenosyl-L-methionine as a methyl donor.

Reactions
1. PS(18:1(11Z)/22:5(4Z,7Z,10Z,13Z,16Z)) => Carbon dioxide + PE(18:1(11Z)/22:5(4Z,7Z,10Z,13Z,16Z)); catalyst: Phosphatidylserine decarboxylase proenzyme, mitochondrial (PISD)
2. Transport: PE(18:1(11Z)/22:5(4Z,7Z,10Z,13Z,16Z)) [Mitochondrial Inner Membrane] => PE(18:1(11Z)/22:5(4Z,7Z,10Z,13Z,16Z)) [Mitochondrial membrane]
3. Transport: PE(18:1(11Z)/22:5(4Z,7Z,10Z,13Z,16Z)) [Endoplasmic Reticulum Membrane] => PE(18:1(11Z)/22:5(4Z,7Z,10Z,13Z,16Z)) [Mitochondrial membrane]
4. PE(18:1(11Z)/22:5(4Z,7Z,10Z,13Z,16Z)) + S-Adenosylmethionine => S-Adenosylhomocysteine + PE-NMe(18:1(11Z)/22:5(4Z,7Z,10Z,13Z,16Z)); catalyst: Phosphatidylethanolamine N-methyltransferase (PEMT)
5. PE-NMe(18:1(11Z)/22:5(4Z,7Z,10Z,13Z,16Z)) + S-Adenosylmethionine => S-Adenosylhomocysteine + PE-NMe2(18:1(11Z)/22:5(4Z,7Z,10Z,13Z,16Z)); catalyst: Phosphatidylethanolamine N-methyltransferase (PEMT); EC 2.1.1.71
6. S-Adenosylmethionine + PE-NMe2(18:1(11Z)/22:5(4Z,7Z,10Z,13Z,16Z)) => S-Adenosylhomocysteine + PC(18:1(11Z)/22:5(4Z,7Z,10Z,13Z,16Z)); catalyst: Phosphatidylethanolamine N-methyltransferase (PEMT); EC 2.1.1.71
7. Transport: PC(18:1(11Z)/22:5(4Z,7Z,10Z,13Z,16Z)) [Endoplasmic Reticulum Membrane] => PC(18:1(11Z)/22:5(4Z,7Z,10Z,13Z,16Z)) [Mitochondrial membrane]
8. Ethanolamine + Adenosine triphosphate => Adenosine diphosphate + Hydrogen Ion + O-Phosphoethanolamine; catalyst: Choline kinase alpha (CHKA); EC 2.7.1.82
9. Cytidine triphosphate + O-Phosphoethanolamine => CDP-Ethanolamine + Pyrophosphate; catalyst: Ethanolamine-phosphate cytidylyltransferase (PCYT2); EC 2.7.7.14
10. CDP-Ethanolamine + DG(18:1(11Z)/22:5(4Z,7Z,10Z,13Z,16Z)/0:0) => Cytidine monophosphate + PE(18:1(11Z)/22:5(4Z,7Z,10Z,13Z,16Z)); catalyst: Ethanolaminephosphotransferase 1 (SELENOI)
11. Choline + Adenosine triphosphate => Adenosine diphosphate + Phosphorylcholine; catalyst: Choline kinase alpha (CHKA)
12. Cytidine triphosphate + Phosphorylcholine => CDP-Choline + Pyrophosphate; catalyst: Ethanolamine-phosphate cytidylyltransferase (PCYT2); EC 2.7.7.15
13. DG(18:1(11Z)/22:5(4Z,7Z,10Z,13Z,16Z)/0:0) + CDP-Choline => Cytidine monophosphate + PC(18:1(11Z)/22:5(4Z,7Z,10Z,13Z,16Z)) + Hydrogen Ion; catalyst: Ethanolaminephosphotransferase 1 (SELENOI)

Proteins
Phosphatidylethanolamine N-methyltransferase (PEMT, Q7YRH6); Phosphatidylserine decarboxylase proenzyme, mitochondrial (PISD, Q58DH2); Ethanolamine-phosphate cytidylyltransferase (PCYT2, Q5EA75); Choline kinase alpha (CHKA, F1MI39); Ethanolaminephosphotransferase 1 (SELENOI, Q17QM4)

Metabolites
Adenosine diphosphate; Adenosine triphosphate; CDP-Choline; CDP-Ethanolamine; Carbon dioxide; Choline; Cytidine monophosphate; Cytidine triphosphate; DG(18:1(11Z)/22:5(4Z,7Z,10Z,13Z,16Z)/0:0); Ethanolamine; Hydrogen Ion; O-Phosphoethanolamine; PC(18:1(11Z)/22:5(4Z,7Z,10Z,13Z,16Z)); PE(18:1(11Z)/22:5(4Z,7Z,10Z,13Z,16Z)); PE-NMe(18:1(11Z)/22:5(4Z,7Z,10Z,13Z,16Z)); PE-NMe2(18:1(11Z)/22:5(4Z,7Z,10Z,13Z,16Z)); PS(18:1(11Z)/22:5(4Z,7Z,10Z,13Z,16Z)); Phosphorylcholine; Pyrophosphate; S-Adenosylhomocysteine; S-Adenosylmethionine

References
PMID 16305752, PMID 19393038, PMID 6859873